Sphingolipid metabolism - Staphylococcus pseudintermedius ED99
KEGG pathway sdt00600
Organism: Staphylococcus pseudintermedius ED99 (Prokaryotes > Bacteria > Bacilli > Staphylococcus)
Derived from the reference map by orthology, which does not show that the pathway is active here.
Class: Metabolism > Lipid metabolism

## Reactions
- Sulfatide => Galactosylceramide. Sulfatide + H2O <=> Galactosylceramide + Sulfate (R04856, EC 3.1.6.1). Catalysed by arylsulfatase: SPSE_1822.
- Lactosylceramide => Glucosylceramide. Lactosylceramide + H2O <=> Glucosylceramide + D-Galactose (R03355, EC 3.2.1.23). Catalysed by beta-galactosidase: lacZ (SPSE_0221).
- Gangliotriaosylceramide-II3 sulfate => Lactosylceramide sulfate. Gangliotriaosylceramide-II3 sulfate + H2O <=> Lactosylceramide sulfate + N-Acetyl-D-galactosamine (R12963, EC 3.2.1.52). Catalysed by hexosaminidase: SPSE_0127.
- GM4 => Galactosylceramide. Galactosylceramide + N-Acetylneuraminate <=> GM4 + H2O (R04018, EC 3.2.1.18). Catalysed by sialidase-1: nanB (SPSE_1611), SPSE_1829.
- Globoside => alpha-D-Galactosyl-(1->4)-beta-D-galactosyl-(1->4)-beta-D-glucosyl-(1<->1)-ceramide. alpha-D-Galactosyl-(1->4)-beta-D-galactosyl-(1->4)-beta-D-glucosyl-(1<->1)-ceramide + N-Acetyl-D-galactosamine <=> Globoside + H2O (R04184, EC 3.2.1.52). Catalysed by hexosaminidase: SPSE_0127.
- N-Acetyl-D-galactosaminyl-(N-acetylneuraminyl)-D-galactosyl-D-glucosylceramide => GM3. N-Acetyl-D-galactosaminyl-(N-acetylneuraminyl)-D-galactosyl-D-glucosylceramide + H2O <=> GM3 + N-Acetyl-D-galactosamine (R04586, EC 3.2.1.52). Catalysed by hexosaminidase: SPSE_0127.
- GM3 => Lactosylceramide. Lactosylceramide + N-Acetylneuraminate <=> GM3 + H2O (R03491, EC 3.2.1.18). Catalysed by sialidase-1: nanB, SPSE_1829.
- GA2 => Lactosylceramide. GA2 + H2O <=> Lactosylceramide + N-Acetyl-D-galactosamine (R03492, EC 3.2.1.52). Catalysed by hexosaminidase: SPSE_0127.
